filtered-Reactions.tbl (DriesClose/Validation-PaRMMoSaHN): 10-trans-heptadecenoyl-CoA degradation (MFE-dependent, yeast)
Organism: an organism or community that the file does not name
19 reactions and 3 genes.

1. Succinyl-CoA:acetyl-CoA C-acyltransferase (rxn00598_c0), EC 2.3.1.9, 2.3.1.16
   CoA + 3-Oxoadipyl-CoA -> Acetyl-CoA + Succinyl-CoA  (cytosol)
   Genes: NOEMGP_10645 or NOEMGP_14215 or NOEMGP_15040

2. acetyl-CoA:propanoyl-CoA 2-C-acetyltransferase (rxn00676_c0), EC 2.3.1.9, 2.3.1.16
   Acetyl-CoA + Propionyl-CoA <-> CoA + 2-Methylacetoacetyl-CoA  (cytosol)
   Genes: NOEMGP_10645 or NOEMGP_14215 or NOEMGP_15040

3. butanoyl-CoA:acetyl-CoA C-butanoyltransferase (rxn00874_c0), EC 2.3.1.9, 2.3.1.16
   Acetyl-CoA + Butyryl-CoA <-> CoA + 3-Oxohexanoyl-CoA  (cytosol)
   Genes: NOEMGP_10645 or NOEMGP_14215 or NOEMGP_15040

4. Octanoyl-CoA:acetyl-CoA C-acyltransferase (rxn02680_c0), EC 2.3.1.9, 2.3.1.16
   Acetyl-CoA + Octanoyl-CoA <-> CoA + 3-Oxodecanoyl-CoA  (cytosol)
   Genes: NOEMGP_10645 or NOEMGP_14215 or NOEMGP_15040

5. myristoyl-CoA:acetylCoA C-myristoyltransferase (rxn02804_c0), EC 2.3.1.9, 2.3.1.16
   Acetyl-CoA + Myristoyl-CoA <-> CoA + 3-Oxopalmitoyl-CoA  (cytosol)
   Genes: NOEMGP_10645 or NOEMGP_14215 or NOEMGP_15040

6. Decanoyl-CoA:acetyl-CoA C-acyltransferase (rxn03243_c0), EC 2.3.1.9, 2.3.1.16
   Acetyl-CoA + Decanoyl-CoA <-> CoA + 3-Oxododecanoyl-CoA  (cytosol)
   Genes: NOEMGP_10645 or NOEMGP_14215 or NOEMGP_15040

7. Hexanoyl-CoA:acetyl-CoA C-acyltransferase (rxn03248_c0), EC 2.3.1.9, 2.3.1.16
   Acetyl-CoA + Hexanoyl-CoA <-> CoA + 3-Oxooctanoyl-CoA  (cytosol)
   Genes: NOEMGP_10645 or NOEMGP_14215 or NOEMGP_15040

8. rxn03796 (rxn03796_c0), EC 2.3.1.9, 2.3.1.16
   CoA + Benzoyl acetyl-CoA <-> H+ + Acetyl-CoA + Benzoyl-CoA  (cytosol)
   Genes: NOEMGP_10645 or NOEMGP_14215 or NOEMGP_15040

9. Acyl-CoA:acetyl-CoA C-acyltransferase (rxn05831_c0), EC 2.3.1.9, 2.3.1.16
   Acetyl-CoA + Acyl-CoA <-> CoA + 3-Oxoacyl-CoA  (cytosol)
   Genes: NOEMGP_10645 or NOEMGP_14215 or NOEMGP_15040

10. Lauroyl-CoA:acetyl-CoA C-acyltransferase (rxn06510_c0), EC 2.3.1.9, 2.3.1.16
   Acetyl-CoA + Lauroyl-CoA <-> CoA + 3-Oxotetradecanoyl-CoA  (cytosol)
   Genes: NOEMGP_10645 or NOEMGP_14215 or NOEMGP_15040

11. rxn07681 (rxn07681_c0), EC 2.3.1.9, 2.3.1.16
   Acetyl-CoA + OPC6-CoA <-> CoA + 3-Oxo-OPC8-CoA  (cytosol)
   Genes: NOEMGP_10645 or NOEMGP_14215 or NOEMGP_15040

12. rxn07685 (rxn07685_c0), EC 2.3.1.9, 2.3.1.16
   Acetyl-CoA + OPC4-CoA <-> CoA + 3-Oxo-OPC6-CoA  (cytosol)
   Genes: NOEMGP_10645 or NOEMGP_14215 or NOEMGP_15040

13. rxn07689 (rxn07689_c0), EC 2.3.1.9, 2.3.1.16
   Acetyl-CoA + (+)-7-Isojasmonic acid CoA <-> CoA + 3-Oxo-OPC4-CoA  (cytosol)
   Genes: NOEMGP_10645 or NOEMGP_14215 or NOEMGP_15040

14. rxn07727 (rxn07727_c0), EC 2.3.1.9, 2.3.1.16
   Acetyl-CoA + (4Z,7Z,10Z,13Z,16Z,19Z)-Docosahexaenoyl-CoA <-> CoA + (6Z,9Z,12Z,15Z,18Z,21Z)-3-Oxotetracosahexa-6,9,12,15,18,21-enoyl-CoA  (cytosol)
   Genes: NOEMGP_10645 or NOEMGP_14215 or NOEMGP_15040

15. rxn07743 (rxn07743_c0), EC 2.3.1.9, 2.3.1.16
   Acetyl-CoA + (4Z,7Z,10Z,13Z,16Z)-Docosapentaenoyl-CoA <-> CoA + (6Z,9Z,12Z,15Z,18Z)-3-Oxotetracosapenta-6,9,12,15,18-enoyl-CoA  (cytosol)
   Genes: NOEMGP_10645 or NOEMGP_14215 or NOEMGP_15040

16. 7-methyl-3-oxo-6-octenoyl-CoA:acetyl-CoA C-acyltransferase (rxn07880_c0), EC 2.3.1.9, 2.3.1.16
   CoA + 7-Methyl-3-oxo-6-octenoyl-CoA <-> Acetyl-CoA + 5-Methylhex-4-enoyl-CoA  (cytosol)
   Genes: NOEMGP_10645 or NOEMGP_14215 or NOEMGP_15040

17. 3-methylcrotonyl-CoA:acetyl-CoA C-acyltransferase (rxn07884_c0), EC 2.3.1.9, 2.3.1.16
   CoA + 5-Methyl-3-oxo-4-hexenoyl-CoA <-> H+ + Acetyl-CoA + Dimethylacryloyl-CoA  (cytosol)
   Genes: NOEMGP_10645 or NOEMGP_14215 or NOEMGP_15040

18. acetyl-CoA C-acyltransferase, putative / 3-ketoacyl-CoA thiolase, putative (rxn03288_c0), EC 2.3.1.9, 2.3.1.16
   CoA + 3alpha,7alpha-Dihydroxy-5beta-24-oxocholestanoyl-CoA -> Propionyl-CoA + Chenodeoxyglycocholoyl-CoA  (cytosol)
   Genes: NOEMGP_10645 or NOEMGP_14215 or NOEMGP_15040

19. 3-ketoacyl-CoA thiolase (rxn08767_c0), EC 2.3.1.9, 2.3.1.16
   CoA + 3-Oxostearoyl-CoA -> H+ + Acetyl-CoA + Palmitoyl-CoA  (cytosol)
   Genes: NOEMGP_10645 or NOEMGP_14215 or NOEMGP_15040

Genes: NOEMGP_10645, NOEMGP_14215, NOEMGP_15040